Purine metabolism in Bacteroides caccae
Subsystem of 47678.0 (lanl/friendlyNets), a genome-scale metabolic model of Bacteroides caccae. It holds 67 reactions and 50 genes.
The model file names no subsystems; reactions are grouped by the subsystem or pathway that their identifiers have in BiGG, VMH, KEGG or MetaCyc, so a group may be only a fragment of its pathway.

- XTP + H2O => XMP + PPi + 2 H+ in the cytosol. XTP pyrophosphohydrolase (EC 3.6.1.-, 3.6.1.19, 3.6.1.66), encoded by QQT79797.1.
- H2O + ATP + L-Glutamine + XMP => PPi + AMP + L-Glutamate + 3 H+ + GMP in the cytosol. Xanthosine-5'-phosphate:L-glutamine amido-ligase (AMP-forming) (EC 6.3.5.2), encoded by QQT77599.1 or QQT78797.1 or QQT77599.1 or QQT78797.1.
- GMP + H2O => Guanosine + Phosphate in the cytosol. Guanosine 5'-monophosphate phosphohydrolase (EC 3.1.3.5), encoded by QQT77759.1 or QQT79866.1 or QQT78782.1 or QQT76942.1 or QQT78783.1.
- Phosphate + Guanosine <=> Guanine + Ribose 1-phosphate in the cytosol. guanosine:phosphate alpha-D-ribosyltransferase (EC 2.4.2.1, 2.4.2.15), encoded by QQT79221.1 or QQT77370.1.
- PRPP + Guanine => PPi + H+ + GMP in the cytosol. GMP:diphosphate 5-phospho-alpha-D-ribosyltransferase (EC 2.4.2.22, 2.4.2.7, 2.4.2.8), encoded by QQT77493.1.
- ATP + H+ + GMP <=> ADP + GDP in the cytosol. ATP:GMP phosphotransferase (EC 2.7.4.8), encoded by QQT79118.1.
- Phosphate + Deoxyguanosine <=> Guanine + deoxyribose-1-phosphate in the cytosol. Deoxyguanosine:orthophosphate ribosyltransferase (EC 2.4.2.1, 2.4.2.4), encoded by QQT79221.1 or QQT77370.1.
- H2O + H+ + Guanine => NH3 + XAN in the cytosol. Guanine aminohydrolase (EC 3.5.4.3), encoded by QQT77128.1.
- Xanthosine + H2O <=> D-Ribose + XAN in the cytosol. Xanthosine ribohydrolase (EC 3.2.2.1, 3.2.2.8), encoded by QQT78560.1 or QQT78561.1.
- H2O + Inosine <=> D-Ribose + HYXN in the cytosol. Inosine ribohydrolase (EC 3.2.2.1, 3.2.2.2, 3.2.2.8), encoded by QQT78560.1 or QQT78561.1.
- H2O + Guanosine <=> D-Ribose + Guanine in the cytosol. Guanosine ribohydrolase (EC 3.2.2.1, 3.2.2.8), encoded by QQT78560.1 or QQT78561.1.
- PRPP + HYXN => IMP + PPi + H+ in the cytosol. IMP:diphosphate phospho-D-ribosyltransferase (EC 2.4.2.8), encoded by QQT77493.1.
- GTP + L-Aspartate + IMP => Phosphate + GDP + 2 H+ + Adenylosuccinate in the cytosol. IMP:L-aspartate ligase (GDP-forming) (EC 6.3.4.4), encoded by QQT79252.1.
- Adenylosuccinate <=> AMP + Fumarate in the cytosol. N6-(1,2-dicarboxyethyl)AMP AMP-lyase (fumarate-forming) (EC 4.3.2.2), encoded by QQT77895.1 or QQT77895.1.
- SAICAR <=> H+ + Fumarate + AICAR in the cytosol. 1-(5'-Phosphoribosyl)-5-amino-4-(N-succinocarboxamide)-imidazole AMP-lyase (EC 4.3.2.2), encoded by QQT77895.1.
- AICAR + PPi + H+ <=> 5-Amino-4-imidazolecarboxyamide + PRPP in the cytosol. 1-(5'-Phosphoribosyl)-5-amino-4-imidazolecarboxamide:pyrophosphate phosphoribosyltransferase (EC 2.4.2.7), encoded by QQT78284.1.
- PRPP + Adenine => PPi + AMP + H+ in the cytosol. AMP:diphosphate phospho-D-ribosyltransferase (EC 2.4.2.7, 2.4.2.8), encoded by QQT78284.1.
- H2O + L-Glutamine + PRPP => 5-Phosphoribosylamine + PPi + L-Glutamate + H+ in the cytosol. 5-phosphoribosylamine:diphosphate phospho-alpha-D-ribosyltransferase (glutamate-amidating) (EC 2.4.2.14), encoded by QQT77352.1 or QQT79758.1.
- ATP + Glycine + 5-Phosphoribosylamine => ADP + Phosphate + H+ + GAR in the cytosol. 5-Phospho-D-ribosylamine:glycine ligase (ADP-forming) (EC 6.3.4.13), encoded by QQT78297.1.
- 10-Formyltetrahydrofolate + GAR <=> H+ + Tetrahydrofolate + N-Formyl-GAR in the cytosol. 10-Formyltetrahydrofolate:5'-phosphoribosylglycinamide formyltransferase (EC 2.1.2.2), encoded by QQT78209.1.
- 10-Formyltetrahydrofolate + AICAR <=> Tetrahydrofolate + FAICAR in the cytosol. 10-Formyltetrahydrofolate:5'-phosphoribosyl-5-amino-4-imidazolecarboxamide formyltransferase (EC 2.1.2.3), encoded by QQT77935.1 or QQT79727.1.
- H2O + IMP <=> FAICAR in the cytosol. IMP 1,2-hydrolase (decyclizing) (EC 2.1.2.3, 3.5.4.10), encoded by QQT77935.1.
- H2O + ATP + L-Glutamine + N-Formyl-GAR => ADP + Phosphate + L-Glutamate + H+ + 5'-Phosphoribosylformylglycinamidine in the cytosol. 5'-Phosphoribosylformylglycinamide:L-glutamine amido-ligase (ADP-forming) (EC 6.3.5.3), encoded by QQT79326.1 and QQT79326.1.
- 5'-Phosphoribosylformylglycinamidine + ATP => AIR + ADP + Phosphate + H+ in the cytosol. 2-(Formamido)-N1-(5-phosphoribosyl)acetamidine cyclo-ligase (ADP-forming) (EC 6.3.3.1), encoded by QQT77658.1.
- PRPP + XAN => PPi + H+ + XMP in the cytosol. XMP:pyrophosphate phosphoribosyltransferase (EC 2.4.2.22, 2.4.2.8), encoded by QQT77083.1.
- H2O + XMP => Phosphate + Xanthosine in the cytosol. Xanthosine 5'-phosphate phosphohydrolase (EC 3.1.3.5), encoded by QQT79866.1 or QQT78782.1 or QQT76942.1 or QQT78783.1 or QQT77759.1.
- Phosphate + Xanthosine <=> XAN + Ribose 1-phosphate in the cytosol. Xanthosine:orthophosphate ribosyltransferase (EC 2.4.2.-, 2.4.2.1), encoded by QQT79221.1 or QQT77370.1.
- Inosine + Phosphate <=> Ribose 1-phosphate + HYXN in the cytosol. inosine:phosphate alpha-D-ribosyltransferase (EC 2.4.2.1, 2.4.2.15), encoded by QQT79221.1 or QQT77370.1.
- Phosphate + Deoxyinosine <=> HYXN + deoxyribose-1-phosphate in the cytosol. Deoxyinosine:orthophosphate ribosyltransferase (EC 2.4.2.1, 2.4.2.4), encoded by QQT79221.1 or QQT77370.1.
- Phosphate + Deoxyadenosine <=> deoxyribose-1-phosphate + Adenine in the cytosol. Deoxyadenosine:orthophosphate ribosyltransferase (EC 2.4.2.1), encoded by QQT79221.1 or QQT77370.1.
- H2O + AMP <=> ribose-5-phosphate + Adenine in the cytosol. AMP phosphoribohydrolase (EC 3.2.2.4), encoded by QQT76497.1.
- Phosphate + Adenosine <=> Adenine + Ribose 1-phosphate in the cytosol. Adenosine:phosphate alpha-D-ribosyltransferase (EC 2.4.2.1), encoded by QQT79221.1 or QQT77370.1.
- H2O + NAD + IMP <=> NADH + H+ + XMP in the cytosol. IMP:NAD+ oxidoreductase (EC 1.1.1.205), encoded by QQT77911.1.
- H2O + IMP => Phosphate + Inosine in the cytosol. Inosine 5'-monophosphate phosphohydrolase (EC 3.1.3.5, 3.1.3.99), encoded by QQT77759.1 or QQT78782.1 or QQT76942.1 or QQT78783.1 or QQT79866.1.
- Guanosine 3',5'-bis(diphosphate) + H2O => PPi + GDP in the cytosol. guanosine-3',5'-bis(diphosphate) 3'-diphosphohydrolase (EC 3.1.7.2), encoded by QQT77764.1.
- ATP + AMP + H+ <=> 2 ADP in the cytosol. ATP:AMP phosphotransferase (EC 2.7.4.3), encoded by QQT77492.1.
- GTP + trdrd => H2O + dGTP + trdox in the cytosol. 2'-Deoxyguanosine 5'-triphosphate:oxydized-thioredoxin 2'-oxidoreductase (EC 1.17.4.2), encoded by QQT79139.1.
- dGTP + Pyruvate <=> dGDP + Phosphoenolpyruvate + H+ in the cytosol. dGTP:pyruvate 2-O-phosphotransferase (EC 2.7.1.40), encoded by QQT78522.1.
- Pyruvate + dATP <=> Phosphoenolpyruvate + H+ + dADP in the cytosol. dATP:pyruvate 2-O-phosphotransferase (EC 2.7.1.40), encoded by QQT78522.1.
- dAMP + ATP + H+ <=> ADP + dADP in the cytosol. ATP:dAMP phosphotransferase (EC 2.7.4.11, 2.7.4.3), encoded by QQT77492.1.
- ATP + dADP <=> ADP + dATP in the cytosol. ATP:dADP phosphotransferase (EC 2.7.4.6), encoded by QQT77852.1.
- ATP + H+ + dGMP <=> ADP + dGDP in the cytosol. ATP:(d)GMP phosphotransferase (EC 2.7.4.12, 2.7.4.8), encoded by QQT79118.1.
- ATP + dGDP <=> ADP + dGTP in the cytosol. ATP:dGDP phosphotransferase (EC 2.7.4.6), encoded by QQT77852.1.
- H2O + dGTP => PPi + 2 H+ + dGMP in the cytosol. 2'-Deoxyguanosine 5'-triphosphate diphosphohydrolase (EC 3.6.1.-, 3.6.1.19), encoded by QQT77530.1.
- dGMP + H2O => Deoxyguanosine + Phosphate in the cytosol. 2'-Deoxyguanosine 5'-monophosphate phosphohydrolase (EC 3.1.3.5), encoded by QQT77759.1 or QQT78782.1 or QQT76942.1 or QQT78783.1 or QQT79866.1.
- ATP + GDP <=> ADP + GTP in the cytosol. ATP:GDP phosphotransferase (EC 2.7.4.6), encoded by QQT77852.1.
- H2O + AMP => Phosphate + Adenosine in the cytosol. Adenosine 5'-monophosphate phosphohydrolase (EC 3.1.3.5), encoded by QQT77759.1 or QQT78782.1 or QQT76942.1 or QQT78783.1.
- 5-phosphoribosyl-5-carboxyaminoimidazole <=> 5'-Phosphoribosyl-4-carboxy-5-aminoimidazole in the cytosol. 5-carboxyamino-1-(5-phospho-D-ribosyl)imidazole carboxymutase (EC 5.4.99.18), encoded by QQT78765.1.
- 5'-Phosphoribosyl-4-carboxy-5-aminoimidazole + ATP + L-Aspartate => SAICAR + ADP + Phosphate + H+ in the cytosol. 1-(5-Phosphoribosyl)-5-amino-4-carboxyimidazole:L-aspartate ligase (ADP-forming) (EC 6.3.2.6), encoded by QQT77652.1.
- ATP + IDP <=> ADP + ITP in the cytosol. ATP:IDP phosphotransferase (EC 2.7.4.6), encoded by QQT77852.1.
- ITP + H2O => PPi + 2 H+ + IMP in the cytosol. Inosine 5'-triphosphate pyrophosphohydrolase (EC 3.6.1.-, 3.6.1.19, 3.6.1.8), encoded by QQT79797.1.
- ADPribose + H2O => AMP + 2 H+ + ribose-5-phosphate in the cytosol. ADPribose ribophosphohydrolase (EC 3.6.1.-, 3.6.1.13, 3.6.1.21), encoded by QQT79262.1 or QQT79007.1.
- ATP + Sulfate => PPi + APS in the cytosol. ATP:sulfate adenylyltransferase (EC 2.7.7.4), encoded by QQT77095.1 or QQT77096.1.
- ATP + APS => 3-phosphoadenylylsulfate + ADP + H+ in the cytosol. ATP:adenylylsulfate 3'-phosphotransferase (EC 2.7.1.25), encoded by QQT77097.1.
- Pyruvate + GTP => GDP + Phosphoenolpyruvate + H+ in the cytosol. GTP:pyruvate 2-O-phosphotransferase (EC 2.7.1.40), encoded by QQT78522.1.
- ATP + GTP => Guanosine 5'-triphosphate,3'-diphosphate + AMP + 2 H+ in the cytosol. ATP:GTP 3'-diphosphotransferase (EC 2.7.6.5), encoded by QQT77764.1 or QQT76703.1.
- 2',3'-Cyclic AMP + H2O => 3'-AMP + H+ in the cytosol. 2',3'-Cyclic AMP 3'-nucleotidohydrolase (EC 3.1.4.16), encoded by QQT76942.1.
- 2',3'-Cyclic GMP + H2O => Gp + H+ in the cytosol. 2',3'-Cyclic GMP 3'-nucleotidohydrolase (EC 3.1.4.16), encoded by QQT76942.1.
- H2O + GTP => Phosphate + GDP + H+ in the cytosol. GTP phosphohydrolase (vesicle-releasing) (EC 3.6.1.15, 3.6.1.5, 3.6.5.1), encoded by QQT78910.1.
- H2O + dAMP => Phosphate + Deoxyadenosine in the cytosol. 2'-Deoxyadenosine 5'-monophosphate phosphohydrolase (EC 3.1.3.5), encoded by QQT77759.1 or QQT78782.1 or QQT76942.1 or QQT78783.1 or QQT79866.1.
- H2O + GTP => PPi + 2 H+ + GMP in the cytosol. GTP diphosphohydrolase (diphosphate-forming) (EC 3.6.1.19, 3.6.1.8), encoded by QQT77530.1.
- GDP + trdrd => H2O + dGDP + trdox in the cytosol. 2'-Deoxyguanosine 5'-diphosphate:oxidized-thioredoxin 2'-oxidoreductase (EC 1.17.4.1), encoded by QQT79176.1 or QQT79532.1 or QQT78926.1 or QQT77180.1 or QQT79915.1 or QQT77179.1.
- H2O + ATP => PPi + AMP + 2 H+ in the cytosol. ATP diphosphohydrolase (diphosphate-forming) (EC 3.6.1.8), encoded by QQT77530.1.
- dIDP + ATP <=> ADP + dITP in the cytosol. ATP:dIDP phosphotransferase (EC 2.7.4.6), encoded by QQT77852.1.
- dITP + H2O => dIMP + PPi + 2 H+ in the cytosol. 2'-Deoxyinosine-5'-triphosphate pyrophosphohydrolase (EC 3.6.1.-, 3.6.1.19), encoded by QQT79797.1.
- ATP + trdrd => H2O + dATP + trdox in the cytosol. 2'-Deoxyadenosine 5'-triphosphate:oxydized-thioredoxin 2'-oxidoreductase (EC 1.17.4.2), encoded by QQT79139.1.
- 5-Hydroxy-2-oxo-4-ureido-2,5-dihydro-1H-imidazole-5-carboxylate => (R)-Allantoin + CO2 in the cytosol. rxn04457, no gene assigned.